Path2Models BMID000000142650: Reactions with no subsystem
Organism: Chlamydophila pneumoniae (strain LPCoLN)
10 reactions and 15 genes.

1. succinate:acceptor oxidoreductase (MNXR56677_i), EC 1.3.99.1
   AH2 + fumarate(2-) <=> succinate(2-) + an oxidized electron acceptor  (intracellular)
   Genes: CPK_ORF00195 or CPK_ORF00196 or CPK_ORF00197
   KEGG R00412

2. 3-methyl-2-oxobutanoate:[dihydrolipoyllysine-residue (2-methylpropanoyl)transferase] lipoyllysine 2-oxidoreductase (decarboxylating, acceptor-2-methylpropanoylating) (MNXR48459_i), EC 1.2.4.4
   H(+) + 3-methyl-2-oxobutanoate + Enzyme N6-(lipoyl)lysine <=> CO(2) + [Dihydrolipoyllysine-residue (2-methylpropanoyl)transferase] S-(2-methylpropanoyl)dihydrolipoyllysine  (intracellular)
   Genes: CPK_ORF00536
   KEGG R01701

3. (S)-3-Methyl-2-oxopentanoate:[dihydrolipoyllysine-residue (2-methylpropanoyl)transferase] lipoyllysine 2-oxidoreductase (decarboxylating, acceptor-2-methylpropanoylating) (MNXR48658_i), EC 1.2.4.4
   H(+) + (S)-3-methyl-2-oxovalerate + Enzyme N6-(lipoyl)lysine <=> CO(2) + [Dihydrolipoyllysine-residue (2-methylpropanoyl)transferase] S-(2-methylbutanoyl)dihydrolipoyllysine  (intracellular)
   Genes: CPK_ORF00536
   KEGG R04225

4. 4-methyl-2-oxopentanoate:[dihydrolipoyllysine-residue (2-methylpropanoyl)transferase] lipoyllysine 2-oxidoreductase (decarboxylating, acceptor-2-methylpropanoylating) (MNXR48460_i), EC 1.2.4.4
   H(+) + 4-methyl-2-oxopentanoate + Enzyme N6-(lipoyl)lysine <=> CO(2) + [Dihydrolipoyllysine-residue (2-methylpropanoyl)transferase] S-(3-methylbutanoyl)dihydrolipoyllysine  (intracellular)
   Genes: CPK_ORF00536
   KEGG R01702

5. pyruvate:NAD+ 2-oxidoreductase (CoA-acetylating) (MNXR4132_i), EC 1.2.1.-, 1.2.1.51, 1.2.4.1, 1.8.1.4, 2.3.1.12
   CoA + pyruvate + NAD(+) <=> NADH(2-) + CO(2) + acetyl-CoA(4-)  (intracellular)
   Genes: CPK_ORF00240 or CPK_ORF00812 or CPK_ORF00813 or CPK_ORF00814
   KEGG R00209

6. Acetyl-CoA:carbon-dioxide ligase (ADP-forming) (MNXR48676_i), EC 6.4.1.2
   acetyl-CoA(4-) + Carboxybiotin-carboxyl-carrier protein <=> malonyl-CoA(5-) + Holo-[carboxylase]  (intracellular)
   Genes: CPK_ORF00562 or CPK_ORF00688 or CPK_ORF00689 or CPK_ORF00923
   KEGG R04386

7. biotin-carboxyl-carrier-protein:carbon-dioxide ligase (ADP-forming) (MNXR48675_i), EC 6.3.4.14
   ATP + bicarbonate + Holo-[carboxylase] <=> Carboxybiotin-carboxyl-carrier protein + ADP + phosphate  (intracellular)
   Genes: CPK_ORF00688 or CPK_ORF00562 or CPK_ORF00689 or CPK_ORF00923
   KEGG R04385

8. 2-Oxoglutarate dehydrogenase complex (MNXR595_i), EC 1.2.1.52, 1.2.4.2, 1.8.1.4, 2.3.1.61
   CoA + 2-oxoglutarate + NAD(+) <=> NADH(2-) + CO(2) + succinyl-CoA(5-)  (intracellular)
   Genes: CPK_ORF00240 or CPK_ORF00886 or CPK_ORF00887 or CPK_ORF01042
   KEGG R08549

9. 2-oxoglutarate:[dihydrolipoyllysine-residue succinyltransferase]-lipoyllysine 2-oxidoreductase (decarboxylating, acceptor-succinylating) (MNXR48458_i), EC 1.2.4.2
   2 H(+) + 2-oxoglutarate + Enzyme N6-(lipoyl)lysine <=> CO(2) + [Dihydrolipoyllysine-residue succinyltransferase] S-succinyldihydrolipoyllysine  (intracellular)
   Genes: CPK_ORF00240 or CPK_ORF00886 or CPK_ORF00887 or CPK_ORF01042
   KEGG R01700

10. BIOMASS_REACTION
   glycine + L-tyrosine zwitterion + L-aspartate(1-) + L-lysinium(1+) + L-threonine zwitterion + L-isoleucine zwitterion + L-leucine zwitterion + L-valine zwitterion + L-argininium(1+) + L-asparagine zwitterion + glutamate(1-) + L-glutamine zwitterion + L-proline + L-histidine zwitterion + L-alanine zwitterion + L-serine + L-cysteine zwitterion + L-methionine zwitterion + L-phenylalanine + L-tryptophan zwitterion + AMP + GMP(3-) + CMP + UMP(2-) + dAMP + dGMP(2-) + dCMP(2-) + dTMP + glycogen + ATP => ADP + phosphate + biomass  (biomass)